One subsystem of Path2Models BMID000000140339, a genome-scale metabolic model of Methanohalophilus mahii (strain ATCC 35705 / DSM 5219 / SLP): 1 reaction and 1 gene.
The model assigns no subsystems; reactions are grouped by the KEGG pathway of their KEGG reaction, so a group may be only a fragment of its pathway. Arrows are two-way because the pipeline did not curate directions.

- H(+) + L-dopa zwitterion <=> CO(2) + dopamine in the intracellular. 3,4-Dihydroxy-L-phenylalanine carboxy-lyase (EC 4.1.1.25, 4.1.1.28), encoded by mfnA [Mmah_2032]. KEGG R02080.

Subsystem: Betalain biosynthesis